One subsystem of M_xanthus_model_V5_4 (BondonMickael/M_xanthus-E_coli-Predation), a genome-scale metabolic model of an organism or community that the file does not name: 12 reactions and 10 genes.
The model file names no subsystems; reactions are grouped by the subsystem or pathway that their identifiers have in BiGG, VMH, KEGG or MetaCyc, so a group may be only a fragment of its pathway.

reaction | equation | compartment | EC | gene rule | PMID
CoA:apo-[acyl-carrier-protein] pantetheinephosphotransferase | apo-ACP + CoA ⇌ ACP + H+ + Adenosine 3-5-bisphosphate | cytosol | 2.7.8.7, 2.7.8.- | MXAN_4350 | -
ATP:pantothenate 4'-phosphotransferase | ATP + PAN → 4-phosphopantothenate + ADP + H+ | cytosol | 2.7.1.33 | MXAN_4151 or MXAN_2325 | -
(R)-4'-Phosphopantothenate:L-cysteine ligase [c] | 4-phosphopantothenate + CTP + L-Cysteine → (R)-4'-Phosphopantothenoyl-L-cysteine + CMP + H+ + PPi | cytosol | 6.3.2.5 | MXAN_4395 | -
N-[(R)-4'-Phosphopantothenoyl]-L-cysteine carboxy-lyase | (R)-4'-Phosphopantothenoyl-L-cysteine + H+ → CO2 + Phosphopantetheine | cytosol | 4.1.1.36 | MXAN_4395 | -
ATP:pantetheine-4'-phosphate adenylyltransferase | ATP + H+ + Phosphopantetheine → Dephospho-CoA + PPi | cytosol | 2.7.7.3 | MXAN_3385 and MXAN_5358 | -
ATP:dephospho-CoA 3'-phosphotransferase | ATP + Dephospho-CoA → ADP + CoA + H+ | cytosol | 2.7.1.24 | MXAN_3021 | -
(R)-4'-Phosphopantothenate:L-cysteine ligase | 4-phosphopantothenate + ATP + L-Cysteine → (R)-4'-Phosphopantothenoyl-L-cysteine + AMP + H+ + PPi | cytosol | 6.3.2.5, 6.3.2.51 | MXAN_4395 | -
ATP:pantothenate 4'-phosphotransferase | ATP + N-Pantothenoylcysteine → (R)-4'-Phosphopantothenoyl-L-cysteine + ADP + H+ | cytosol | 2.7.1.33 | MXAN_4151 or MXAN_2325 | -
5,10-Methylenetetrahydrofolate:3-methyl-2-oxobutanoate hydroxymethyltransferase [c] | 3-Methyl-2-oxobutanoate + H2O + 5-10-Methylenetetrahydrofolate → 2-Dehydropantoate + Tetrahydrofolate | cytosol | 2.1.2.11 | MXAN_2055 | -
(R)-Pantoate:NADP+ 2-oxidoreductase | 2-Dehydropantoate + H+ + NADPH → NADP + Pantoate | cytosol | 1.1.1.169 | MXAN_3121 | -
N-((R)-Pantothenoyl)-L-cysteine carboxy-lyase | H+ + N-Pantothenoylcysteine ⇌ CO2 + Pantetheine | cytosol | 4.1.1.30 | xx | -
ATP:pantothenate 4'-phosphotransferase | ATP + Pantetheine → ADP + H+ + Phosphopantetheine | cytosol | 2.7.1.33, 2.7.1.34 | MXAN_4151 or MXAN_2325 | -

Subsystem: Pantothenate and CoA biosynthesis